A KEGG organism pathway
Organism: Buteo buteo (common buzzard) (Eukaryotes > Animals > Birds > Accipitriformes)
Derived from the reference map by orthology, which does not show that the pathway is active here.
Only part of this genome's gene assignments is listed here. (part 7 of 11)

Further reactions:
  D-Glutamate <=> 5-Oxo-D-proline. D-Glutamate <=> 5-Oxo-D-proline + H2O (R01583, EC 4.2.1.48). Catalysed by D-glutamate cyclase: DGLUCY (142031999).
  trans,trans-Farnesyl diphosphate <=> Squalene. 2 trans,trans-Farnesyl diphosphate + NADPH + H+ <=> Squalene + 2 Diphosphate + NADP+ (R06223, EC 2.5.1.21). Catalysed by farnesyl-diphosphate farnesyltransferase: FDFT1.
  Lanosterol <=> 4,4-Dimethyl-5alpha-cholesta-8,14,24-trien-3beta-ol. Lanosterol + 6 Reduced ferredoxin + 6 H+ + 3 Oxygen <=> 4,4-Dimethyl-5alpha-cholesta-8,14,24-trien-3beta-ol + Formate + 6 Oxidized ferredoxin + 4 H2O (R12323, EC 1.14.15.36). Catalysed by sterol 14alpha-demethylase: CYP51A1.
  Zymosterol <=> 5alpha-Cholesta-7,24-dien-3beta-ol (R04804, EC 5.3.3.5). Catalysed by cholestenol Delta-isomerase: EBP.
  Desmosterol <=> Cholesterol. Cholesterol + NADP+ <=> Desmosterol + H+ + NADPH (R01457, EC 1.3.1.72). Catalysed by Delta24-sterol reductase: DHCR24.
  7-Dehydrodesmosterol <=> 7-Dehydrocholesterol. 7-Dehydrodesmosterol + NADPH + H+ <=> 7-Dehydrocholesterol + NADP+ (R07507, EC 1.3.1.72). Catalysed by Delta24-sterol reductase: DHCR24.
  Lathosterol <=> 5alpha-Cholesta-7,24-dien-3beta-ol. Lathosterol + NADP+ <=> 5alpha-Cholesta-7,24-dien-3beta-ol + NADPH + H+ (R05703, EC 1.3.1.72). Catalysed by Delta24-sterol reductase: DHCR24.
  2-Methylpropanoyl-CoA <=> 2-Methylprop-2-enoyl-CoA. 2-Methylpropanoyl-CoA + Acceptor <=> 2-Methylprop-2-enoyl-CoA + Reduced acceptor (R02661, EC 1.3.8.1, 1.3.8.5, 1.3.8.7, 1.3.99.-). Catalysed by butyryl-CoA dehydrogenase: ACADS; acyl-CoA dehydrogenase: ACADM, 142038399; short-chain 2-methylacyl-CoA dehydrogenase: ACADSB; isobutyryl-CoA dehydrogenase: ACAD8 (142034141).
  2-Methylprop-2-enoyl-CoA <=> (S)-3-Hydroxyisobutyryl-CoA. 2-Methylprop-2-enoyl-CoA + H2O <=> (S)-3-Hydroxyisobutyryl-CoA (R04224, EC 4.2.1.17). Catalysed by enoyl-CoA hydratase: ECHS1; enoyl-CoA hydratase / 3-hydroxyacyl-CoA dehydrogenase / 3,2-trans-enoyl-CoA isomerase: EHHADH; enoyl-CoA hydratase / long-chain 3-hydroxyacyl-CoA dehydrogenase: HADHA.
  (S)-3-Hydroxyisobutyryl-CoA <=> (S)-3-Hydroxyisobutyrate. (S)-3-Hydroxyisobutyryl-CoA + H2O <=> CoA + (S)-3-Hydroxyisobutyrate (R05064, EC 3.1.2.4). Catalysed by 3-hydroxyisobutyryl-CoA hydrolase: HIBCH.
  (S)-3-Hydroxyisobutyrate <=> (S)-Methylmalonate semialdehyde. (S)-3-Hydroxyisobutyrate + NAD+ <=> (S)-Methylmalonate semialdehyde + NADH + H+ (R05066, EC 1.1.1.31). Catalysed by 3-hydroxyisobutyrate dehydrogenase: HIBADH (142042001).
  (S)-Methylmalonate semialdehyde <=> Propanoyl-CoA. (S)-Methylmalonate semialdehyde + CoA + NAD+ <=> Propanoyl-CoA + CO2 + NADH + H+ (R00935, EC 1.2.1.27). Catalysed by malonate-semialdehyde dehydrogenase (acetylating) / methylmalonate-semialdehyde dehydrogenase: ALDH6A1.
  (S)-Methylmalonate semialdehyde <=> Methylmalonate. (S)-Methylmalonate semialdehyde + NAD+ + H2O <=> Methylmalonate + NADH + H+ (R03869, EC 1.2.1.3). Catalysed by aldehyde dehydrogenase (NAD+): ALDH16A1, 142033155, 142033156, ALDH2; aldehyde dehydrogenase family 9 member A1: ALDH9A1; aldehyde dehydrogenase family 7 member A1: ALDH7A1.
  (S)-Methylmalonate semialdehyde <=> Methylmalonate. Methylmalonate + Hydrogen peroxide <=> (S)-Methylmalonate semialdehyde + Oxygen + H2O (R03871, EC 1.2.3.1). Catalysed by aldehyde oxidase: AOX1.
  (S)-Methylmalonate semialdehyde <=> L-3-Aminoisobutanoate. L-3-Aminoisobutanoate + 2-Oxoglutarate <=> (S)-Methylmalonate semialdehyde + L-Glutamate (R04188, EC 2.6.1.22). Catalysed by 4-aminobutyrate aminotransferase / (S)-3-amino-2-methylpropionate transaminase: ABAT.
  2-Methylpropanoyl-CoA <=> [Dihydrolipoyllysine-residue (2-methylpropanoyl)transferase] S-(2-methylpropanoyl)dihydrolipoyllysine. 2-Methylpropanoyl-CoA + Enzyme N6-(dihydrolipoyl)lysine <=> CoA + [Dihydrolipoyllysine-residue (2-methylpropanoyl)transferase] S-(2-methylpropanoyl)dihydrolipoyllysine (R02662, EC 2.3.1.168). Catalysed by 2-oxoisovalerate dehydrogenase E2 component (dihydrolipoyl transacylase): DBT.
  (9Z,12Z,15Z)-Octadecatrienoic acid <=> Phosphatidylcholine. Phosphatidylcholine + H2O <=> 1-Acyl-sn-glycero-3-phosphocholine + (9Z,12Z,15Z)-Octadecatrienoic acid (R07859, EC 3.1.1.4). Catalysed by secretory phospholipase A2: PLA2G12B (142030037), 142031535, 142031577, 142031578, 142031579, PLA2G12A (142033120), PROCA1 (142033421), 142034057, PLA2G1B (142036458), PLA2G3 (142036482), PLA2G10 (142045199); phospholipase B1, membrane-associated: PLB1 (142037993); cytosolic phospholipase A2: 142032239, 142032241, 142032243, PLA2G4C (142034581); calcium-independent phospholipase A2: PLA2G6 (142042258).
  Phosphatidylcholine <=> Phosphatidate. Phosphatidylcholine + H2O <=> Phosphatidate + Choline (R01310, EC 3.1.4.4). Catalysed by phospholipase D1/2: PLD1 (142032595); phospholipase D3/4: PLD3 (142026741), PLD4 (142032410).
  Phosphatidylcholine <=> Phosphatidylserine. Phosphatidylcholine + L-Serine <=> Phosphatidylserine + Choline (R07377). Catalysed by phosphatidylserine synthase 1: PTDSS1 (142029196).
  Phenylpyruvate <=> 2-Hydroxyphenylacetate. Phenylpyruvate + Oxygen <=> 2-Hydroxyphenylacetate + CO2 (R01372, EC 1.13.11.27). Catalysed by 4-hydroxyphenylpyruvate dioxygenase: HPD.
  Phenylpyruvate <=> 2-Hydroxy-3-phenylpropenoate (R01378, EC 5.3.2.1). Catalysed by phenylpyruvate tautomerase: 142036451, 142036452.
  L-Phenylalanine <=> Phenylpyruvate. L-Phenylalanine + H2O + Oxygen <=> Phenylpyruvate + Ammonia + Hydrogen peroxide (R00689, EC 1.4.3.2). Catalysed by L-amino-acid oxidase: IL4I1.
  Phenylacetic acid <=> Phenylacetaldehyde. Phenylacetaldehyde + NAD+ + H2O <=> Phenylacetic acid + NADH + H+ (R02536, EC 1.2.1.5). Catalysed by aldehyde dehydrogenase (NAD(P)+): 142040459, 142040464.
  Phenylacetic acid <=> Phenylacetaldehyde. Phenylacetaldehyde + NADP+ + H2O <=> Phenylacetic acid + NADPH + H+ (R02537, EC 1.2.1.5). Catalysed by aldehyde dehydrogenase (NAD(P)+): 142040459, 142040464.
  3-Fumarylpyruvate <=> Fumarate + Pyruvate. 3-Fumarylpyruvate + H2O <=> Fumarate + Pyruvate (R01085, EC 3.7.1.5). Catalysed by acylpyruvate hydrolase: FAHD1 (142045291).
  Gentisate aldehyde <=> 2,5-Dihydroxybenzoate. 2,5-Dihydroxybenzoate + Hydrogen peroxide <=> Gentisate aldehyde + Oxygen + H2O (R02657, EC 1.2.3.1). Catalysed by aldehyde oxidase: AOX1.
  L-Phenylalanine <=> Phenethylamine. L-Phenylalanine <=> Phenethylamine + CO2 (R00699, EC 4.1.1.28). Catalysed by aromatic-L-amino-acid/L-tryptophan decarboxylase: DDC.
  L-Phenylalanine <=> L-Tyrosine. Tetrahydrobiopterin + L-Phenylalanine + Oxygen <=> Dihydrobiopterin + L-Tyrosine + H2O (R01795, EC 1.14.16.1). Catalysed by phenylalanine-4-hydroxylase: PAH (142042263).
  L-Tyrosine + 3,4-Dihydroxy-L-phenylalanine <=> Dopaquinone. 3,4-Dihydroxy-L-phenylalanine + L-Tyrosine + Oxygen <=> Dopaquinone + 3,4-Dihydroxy-L-phenylalanine + H2O (R02078, EC 1.14.18.1). Catalysed by tyrosinase: TYR.
  3-(4-Hydroxyphenyl)pyruvate <=> 2-Hydroxy-3-(4-hydroxyphenyl)propenoate (R03342, EC 5.3.2.1). Catalysed by phenylpyruvate tautomerase: 142036451, 142036452.
  4-Hydroxyphenylacetaldehyde <=> 4-Hydroxyphenylacetate. 4-Hydroxyphenylacetaldehyde + NAD+ + H2O <=> 4-Hydroxyphenylacetate + NADH + H+ (R02695, EC 1.2.1.5). Catalysed by aldehyde dehydrogenase (NAD(P)+): 142040459, 142040464.
  4-Hydroxyphenylacetaldehyde <=> 4-Hydroxyphenylacetate. 4-Hydroxyphenylacetaldehyde + NADP+ + H2O <=> 4-Hydroxyphenylacetate + NADPH + H+ (R02697, EC 1.2.1.5). Catalysed by aldehyde dehydrogenase (NAD(P)+): 142040459, 142040464.
  Mandelonitrile <=> Prunasin. Prunasin + H2O <=> Mandelonitrile + D-Glucose (R02558, EC 3.2.1.21). Catalysed by beta-glucosidase: 142040610.
  Prunasin <=> Amygdalin. Prunasin + D-Glucose <=> Amygdalin + H2O (R02985, EC 3.2.1.21). Catalysed by beta-glucosidase: 142040610.
  Quercetin <=> Isoquercitrin. Isoquercitrin + H2O <=> Quercetin + beta-D-Glucose (R13065, EC 3.2.1.21). Catalysed by beta-glucosidase: 142040610.
  4-Coumaryl alcohol <=> p-Hydroxyphenyl lignin (R04007, EC 1.11.1.7). Catalysed by peroxiredoxin 6: PRDX6 (142035847).
  Coniferyl alcohol <=> Guaiacyl lignin (R02596, EC 1.11.1.7). Catalysed by peroxiredoxin 6: PRDX6.
  Sinapyl alcohol <=> Syringyl lignin (R03919, EC 1.11.1.7). Catalysed by peroxiredoxin 6: PRDX6.
  cis-Aconitate <=> Itaconate. cis-Aconitate <=> Itaconate + CO2 (R02243, EC 4.1.1.6). Catalysed by aconitate decarboxylase: ACOD1 (142039494), 142043256.
  3-Phospho-D-glyceroyl phosphate <=> 2,3-Bisphospho-D-glycerate (R01662, EC 5.4.2.4). Catalysed by bisphosphoglycerate/phosphoglycerate mutase: BPGM.
  2,3-Bisphospho-D-glycerate <=> 3-Phospho-D-glycerate. 2,3-Bisphospho-D-glycerate + Protein histidine <=> 3-Phospho-D-glycerate + Protein N(tau)-phospho-L-histidine (R01516, EC 5.4.2.11). Catalysed by bisphosphoglycerate/phosphoglycerate mutase: BPGM.
  2,3-Bisphospho-D-glycerate <=> 2-Phospho-D-glycerate. 2,3-Bisphospho-D-glycerate + H2O <=> 2-Phospho-D-glycerate + Orthophosphate (R09532, EC 3.1.3.80). Catalysed by multiple inositol-polyphosphate phosphatase / 2,3-bisphosphoglycerate 3-phosphatase: MINPP1 (142030053).
  D-Ribulose 5-phosphate <=> D-Ribulose. ATP + D-Ribulose <=> ADP + D-Ribulose 5-phosphate (R01526, EC 2.7.1.47). Catalysed by D-ribulokinase: FGGY (142035271).
  GTP <=> GMP. GTP + H2O <=> GMP + Diphosphate (R00426, EC 3.6.1.9). Catalysed by ectonucleotide pyrophosphatase/phosphodiesterase family member 1/3: ENPP1, ENPP3.
  GMP <=> GDP. GDP + H2O <=> GMP + Orthophosphate (R00328, EC 3.6.1.5, 3.6.1.6). Catalysed by apyrase: ENTPD3, ENTPD1, 142043670, 142043671, ENTPD8; ectonucleoside triphosphate diphosphohydrolase 5/6: ENTPD5 (142032086), ENTPD6 (142037804); soluble calcium-activated nucleotidase 1: CANT1 (142038405); ectonucleoside triphosphate diphosphohydrolase 4: ENTPD4 (142038276).
  GDP <=> GTP. GTP + H2O <=> GDP + Orthophosphate (R00335, EC 3.6.1.5). Catalysed by apyrase: ENTPD3, ENTPD1, 142043670, 142043671, ENTPD8.
  Guanosine 3'-diphosphate 5'-triphosphate <=> Guanosine 3',5'-bis(diphosphate). Guanosine 3'-diphosphate 5'-triphosphate + H2O <=> Guanosine 3',5'-bis(diphosphate) + Orthophosphate (R03409, EC 3.6.1.11). Catalysed by exopolyphosphatase: PRUNE1 (142036941).
  GDP <=> GTP. GTP + Pyruvate <=> GDP + Phosphoenolpyruvate (R00430, EC 2.7.1.40). Catalysed by pyruvate kinase: PKM.
  GTP <=> 3',5'-Cyclic GMP. GTP <=> 3',5'-Cyclic GMP + Diphosphate (R00434, EC 4.6.1.1, 4.6.1.2). Catalysed by adenylate cyclase 1: ADCY1 (142042326); adenylate cyclase 2: ADCY2 (142042503); adenylate cyclase 3: ADCY3 (142040731); adenylate cyclase 5: ADCY5 (142031408); adenylate cyclase 6: ADCY6 (142040986); adenylate cyclase 7: ADCY7 (142036717); adenylate cyclase 8: ADCY8 (142029314); adenylate cyclase 9: ADCY9 (142045574); guanylate cyclase soluble subunit alpha: GUCY1A1 (142031764), GUCY1A2 (142041519); guanylate cyclase soluble subunit beta: GUCY1B1 (142031739), 142032777; heat-stable enterotoxin receptor: GUCY2C (142044843); guanylate cyclase 2D/E: GUCY2D (142037682); atrial natriuretic peptide receptor 1: NPR1 (142036997); atrial natriuretic peptide receptor 2: NPR2 (142026454), 142027149.
  3',5'-Cyclic GMP <=> GMP. 3',5'-Cyclic GMP + H2O <=> GMP (R01234, EC 3.1.4.17, 3.1.4.35). Catalysed by cGMP-inhibited 3',5'-cyclic phosphodiesterase B: PDE3B (142040305); dual 3',5'-cyclic-AMP and -GMP phosphodiesterase 11: PDE11A (142031628); calcium/calmodulin-dependent 3',5'-cyclic nucleotide phosphodiesterase: PDE1A (142031216), PDE1B (142041019), PDE1C (142043029); rod cGMP-specific 3',5'-cyclic phosphodiesterase subunit beta: PDE6B (142027262); cone cGMP-specific 3',5'-cyclic phosphodiesterase subunit alpha': PDE6C (142030238); retinal rod rhodopsin-sensitive cGMP 3',5'-cyclic phosphodiesterase subunit delta: PDE6D (142032665); retinal rod rhodopsin-sensitive cGMP 3',5'-cyclic phosphodiesterase subunit gamma: PDE6G (142038412); retinal cone rhodopsin-sensitive cGMP 3',5'-cyclic phosphodiesterase subunit gamma: PDE6H (142044927); high affinity cGMP-specific 3',5'-cyclic phosphodiesterase 9: PDE9A (142033605); cGMP-specific 3',5'-cyclic phosphodiesterase: PDE5A (142035290); cGMP-dependent 3',5'-cyclic phosphodiesterase: PDE2A (142041460); cAMP and cAMP-inhibited cGMP 3',5'-cyclic phosphodiesterase 10: PDE10A (142034572); cGMP-inhibited 3',5'-cyclic phosphodiesterase A: PDE3A (142042007).
  Guanine <=> GMP. GMP + Diphosphate <=> Guanine + 5-Phospho-alpha-D-ribose 1-diphosphate (R01229, EC 2.4.2.8). Catalysed by hypoxanthine phosphoribosyltransferase: 142036246, HPRT1 (142043077).
  Xanthine <=> Xanthosine 5'-phosphate. Xanthosine 5'-phosphate + Diphosphate <=> Xanthine + 5-Phospho-alpha-D-ribose 1-diphosphate (R02142, EC 2.4.2.8). Catalysed by hypoxanthine phosphoribosyltransferase: 142036246, HPRT1.
  Xanthosine 5'-phosphate <=> Xanthosine. Xanthosine 5'-phosphate + H2O <=> Xanthosine + Orthophosphate (R02719, EC 3.1.3.5). Catalysed by 5'-nucleotidase: NT5C2, 142038371, NT5C, 142039921, NT5C1A, NT5C1B, NT5M; 5'-nucleotidase: NT5E.
  1,7-Dimethylxanthine <=> 1,7-Dimethyluric acid. 1,7-Dimethylxanthine + Oxygen + H2O <=> 1,7-Dimethyluric acid + Hydrogen peroxide (R07977, EC 1.17.3.2). Catalysed by xanthine dehydrogenase/oxidase: XDH.
  dGTP <=> dGMP. dGTP + H2O <=> dGMP + Diphosphate (R01855, EC 3.6.1.-). Catalysed by XTP/dITP diphosphohydrolase: ITPA (142035852).
  Deoxyguanosine <=> dGMP. ATP + Deoxyguanosine <=> ADP + dGMP (R01967, EC 2.7.1.113). Catalysed by deoxycitidine/deoxyadenosine/deoxyguanosine kinase: DCK (142036145), 142044406; deoxyguanosine kinase: DGUOK (142037655).
  Deoxyguanosine <=> dGMP. dGMP + H2O <=> Deoxyguanosine + Orthophosphate (R01968, EC 3.1.3.5, 3.1.3.89). Catalysed by 5'-nucleotidase: NT5C2, 142038371, NT5C, 142039921, NT5C1A, NT5C1B, NT5M; 5'-deoxynucleotidase: HDDC2 (142039861); 5'-nucleotidase: NT5E.
  Dihydrofolate <=> Folate. Dihydrofolate + NAD+ <=> Folate + NADH + H+ (R02235, EC 1.5.1.3). Catalysed by dihydrofolate reductase: DHFR.
  Folate <=> Tetrahydrofolate. Tetrahydrofolate + 2 NAD+ <=> Folate + 2 NADH + 2 H+ (R00937, EC 1.5.1.3). Catalysed by dihydrofolate reductase: DHFR.
  Tetrahydrofolate <=> 10-Formyltetrahydrofolate. 10-Formyltetrahydrofolate + NADP+ + H2O <=> Tetrahydrofolate + CO2 + NADPH + H+ (R00941, EC 1.5.1.6). Catalysed by formyltetrahydrofolate dehydrogenase: ALDH1L2 (142041732).
  5,10-Methylenetetrahydrofolate <=> 5-Methyltetrahydrofolate. 5-Methyltetrahydrofolate + NADP+ <=> 5,10-Methylenetetrahydrofolate + NADPH + H+ (R01224, EC 1.5.1.53). Catalysed by methylenetetrahydrofolate reductase (NADPH): MTHFR (142030914).
  Folinic acid <=> 5,10-Methenyltetrahydrofolate. ATP + Folinic acid + H+ <=> ADP + Orthophosphate + 5,10-Methenyltetrahydrofolate (R02301, EC 6.3.3.2). Catalysed by 5-formyltetrahydrofolate cyclo-ligase: MTHFS (142039015).
  Tetrahydrofolate <=> 10-Formyltetrahydrofolate. L-Methionyl-tRNA + 10-Formyltetrahydrofolate <=> Tetrahydrofolate + N-Formylmethionyl-tRNA (R03940, EC 2.1.2.9). Catalysed by methionyl-tRNA formyltransferase: MTFMT (142038807).
  Tetrahydrofolate <=> 5,10-Methenyltetrahydrofolate. 5'-Phosphoribosylglycinamide + 5,10-Methenyltetrahydrofolate + H2O <=> 5'-Phosphoribosyl-N-formylglycinamide + Tetrahydrofolate (R04326, EC 2.1.2.2). Catalysed by phosphoribosylamine--glycine ligase / phosphoribosylglycinamide formyltransferase / phosphoribosylformylglycinamidine cyclo-ligase: GART, 142033655.
  Folate <=> Tetrahydrofolate. Tetrahydrofolate + 2 NADP+ <=> Folate + 2 NADPH + 2 H+ (R00940, EC 1.5.1.3). Catalysed by dihydrofolate reductase: DHFR.
  Dihydrofolate <=> Folate. Dihydrofolate + NADP+ <=> Folate + NADPH + H+ (R02236, EC 1.5.1.3). Catalysed by dihydrofolate reductase: DHFR.
  L-Methionine <=> 4-Methylthio-2-oxobutanoic acid. L-Methionine + H2O + Oxygen <=> 4-Methylthio-2-oxobutanoic acid + Ammonia + Hydrogen peroxide (R00648, EC 1.4.3.2). Catalysed by L-amino-acid oxidase: IL4I1.
  ADP <=> AMP. ADP + H2O <=> AMP + Orthophosphate (R00122, EC 3.6.1.5). Catalysed by apyrase: ENTPD3, ENTPD1, 142043670, 142043671, ENTPD8.
  AMP <=> Adenosine. ATP + Adenosine <=> ADP + AMP (R00185, EC 2.7.1.20). Catalysed by adenosine kinase: ADK (142030138).
  AMP <=> Adenine. AMP + Diphosphate <=> Adenine + 5-Phospho-alpha-D-ribose 1-diphosphate (R00190, EC 2.4.2.7). Catalysed by adenine phosphoribosyltransferase: APRT (142036554).
  P1,P4-Bis(5'-adenosyl)tetraphosphate <=> ATP. P1,P4-Bis(5'-adenosyl)tetraphosphate + H2O <=> ATP + AMP (R00184, EC 3.6.1.17). Catalysed by bis(5'-nucleosidyl)-tetraphosphatase: NUDT2 (142027047).
  ATP <=> AMP. ATP + H2O <=> AMP + Diphosphate (R00087, EC 3.6.1.9). Catalysed by ectonucleotide pyrophosphatase/phosphodiesterase family member 1/3: ENPP1, ENPP3.
  ATP <=> 3',5'-Cyclic AMP. ATP <=> 3',5'-Cyclic AMP + Diphosphate (R00089, EC 4.6.1.1). Catalysed by adenylate cyclase 1: ADCY1; adenylate cyclase 2: ADCY2; adenylate cyclase 3: ADCY3; adenylate cyclase 5: ADCY5; adenylate cyclase 6: ADCY6; adenylate cyclase 7: ADCY7; adenylate cyclase 8: ADCY8; adenylate cyclase 9: ADCY9.
  3',5'-Cyclic AMP <=> AMP. 3',5'-Cyclic AMP + H2O <=> AMP (R00191, EC 3.1.4.17, 3.1.4.53). Catalysed by cAMP-specific phosphodiesterase 4: PDE4D (142027308), PDE4A (142029898), PDE4B (142035304), PDE4C (142035659); cGMP-inhibited 3',5'-cyclic phosphodiesterase B: PDE3B; dual 3',5'-cyclic-AMP and -GMP phosphodiesterase 11: PDE11A; calcium/calmodulin-dependent 3',5'-cyclic nucleotide phosphodiesterase: PDE1A, PDE1B, PDE1C; cGMP-dependent 3',5'-cyclic phosphodiesterase: PDE2A; high affinity cAMP-specific 3',5'-cyclic phosphodiesterase 7: PDE7A (142029086), PDE7B (142034451); high affinity cAMP-specific and IBMX-insensitive 3',5'-cyclic phosphodiesterase 8: PDE8B (142027292), PDE8A (142039049); cAMP and cAMP-inhibited cGMP 3',5'-cyclic phosphodiesterase 10: PDE10A; cGMP-inhibited 3',5'-cyclic phosphodiesterase A: PDE3A.
  dATP <=> dADP. dATP + Pyruvate <=> dADP + Phosphoenolpyruvate (R01138, EC 2.7.1.40). Catalysed by pyruvate kinase: PKM.
  dADP <=> dAMP. ATP + dAMP <=> ADP + dADP (R01547, EC 2.7.4.3). Catalysed by adenylate kinase: AK2; adenylate kinase: AK6; adenylate/nucleoside-diphosphate kinase: AK9.
  dAMP <=> Deoxyadenosine. dAMP + H2O <=> Deoxyadenosine + Orthophosphate (R02088, EC 3.1.3.5, 3.1.3.89). Catalysed by 5'-nucleotidase: NT5C2, 142038371, NT5C, 142039921, NT5C1A, NT5C1B, NT5M; 5'-deoxynucleotidase: HDDC2; 5'-nucleotidase: NT5E.
  Deoxyadenosine <=> Deoxyinosine. Deoxyadenosine + H2O <=> Deoxyinosine + Ammonia (R02556, EC 3.5.4.4). Catalysed by adenosine deaminase: ADA; adenosine deaminase CECR1: ADA2.
  dAMP <=> Deoxyadenosine. ATP + Deoxyadenosine <=> ADP + dAMP (R02089, EC 2.7.1.76). Catalysed by deoxycitidine/deoxyadenosine/deoxyguanosine kinase: DCK, 142044406.
  Sulfite <=> Sulfate. Sulfite + Oxygen + H2O <=> Sulfate + Hydrogen peroxide (R00533, EC 1.8.3.1). Catalysed by sulfite oxidase: SUOX (142041056).
  Hydrogen sulfide <=> S-Sulfanylglutathione. Hydrogen sulfide + Glutathione + Quinone <=> S-Sulfanylglutathione + Hydroquinone (R11929, EC 1.8.5.8). Catalysed by eukaryotic sulfide quinone oxidoreductase: SQOR (142039058).
  Cob(I)yrinate a,c diamide <=> Adenosyl cobyrinate a,c diamide. Cob(I)yrinate a,c diamide + ATP <=> Adenosyl cobyrinate a,c diamide + Triphosphate (R05220, EC 2.5.1.17). Catalysed by cob(I)alamin adenosyltransferase: MMAB.
  1-(5'-Phosphoribosyl)-5-amino-4-imidazolecarboxamide <=> 5-Amino-4-imidazolecarboxyamide. 1-(5'-Phosphoribosyl)-5-amino-4-imidazolecarboxamide + Diphosphate <=> 5-Amino-4-imidazolecarboxyamide + 5-Phospho-alpha-D-ribose 1-diphosphate (R04378, EC 2.4.2.7). Catalysed by adenine phosphoribosyltransferase: APRT.
  IMP <=> Hypoxanthine. IMP + Diphosphate <=> Hypoxanthine + 5-Phospho-alpha-D-ribose 1-diphosphate (R01132, EC 2.4.2.8). Catalysed by hypoxanthine phosphoribosyltransferase: 142036246, HPRT1.
  IMP <=> GMP. IMP + Ammonia + NADP+ <=> GMP + NADPH + H+ (R01134, EC 1.7.1.7). Catalysed by GMP reductase: GMPR (142042309).
  Dimethylallyl diphosphate <=> tRNA containing 6-isopentenyladenosine. Dimethylallyl diphosphate + tRNA adenine <=> Diphosphate + tRNA containing 6-isopentenyladenosine (R01122, EC 2.5.1.75). Catalysed by tRNA dimethylallyltransferase: TRIT1 (142040103).
  3-Methyl-2-oxobutanoic acid <=> [Dihydrolipoyllysine-residue (2-methylpropanoyl)transferase] S-(2-methylpropanoyl)dihydrolipoyllysine. 3-Methyl-2-oxobutanoic acid + Enzyme N6-(lipoyl)lysine <=> [Dihydrolipoyllysine-residue (2-methylpropanoyl)transferase] S-(2-methylpropanoyl)dihydrolipoyllysine + CO2 (R01701, EC 1.2.4.4). Catalysed by 2-oxoisovalerate dehydrogenase E1 component subunit alpha: BCKDHA; 2-oxoisovalerate dehydrogenase E1 component subunit beta: BCKDHB.
  2-Oxobutanoate <=> 2-(alpha-Hydroxypropyl)thiamine diphosphate. 2-Oxobutanoate + Thiamin diphosphate <=> 2-(alpha-Hydroxypropyl)thiamine diphosphate + CO2 (R10996, EC 1.2.4.4). Catalysed by 2-oxoisovalerate dehydrogenase E1 component subunit alpha: BCKDHA; 2-oxoisovalerate dehydrogenase E1 component subunit beta: BCKDHB.
  2-(alpha-Hydroxypropyl)thiamine diphosphate <=> Enzyme N6-(S-propyldihydrolipoyl)lysine. 2-(alpha-Hydroxypropyl)thiamine diphosphate + Enzyme N6-(lipoyl)lysine <=> Enzyme N6-(S-propyldihydrolipoyl)lysine + Thiamin diphosphate (R10997, EC 1.2.4.4). Catalysed by 2-oxoisovalerate dehydrogenase E1 component subunit alpha: BCKDHA; 2-oxoisovalerate dehydrogenase E1 component subunit beta: BCKDHB.
  (S)-3-Methyl-2-oxopentanoic acid <=> [Dihydrolipoyllysine-residue (2-methylpropanoyl)transferase] S-(2-methylbutanoyl)dihydrolipoyllysine. (S)-3-Methyl-2-oxopentanoic acid + Enzyme N6-(lipoyl)lysine <=> [Dihydrolipoyllysine-residue (2-methylpropanoyl)transferase] S-(2-methylbutanoyl)dihydrolipoyllysine + CO2 (R04225, EC 1.2.4.4). Catalysed by 2-oxoisovalerate dehydrogenase E1 component subunit alpha: BCKDHA; 2-oxoisovalerate dehydrogenase E1 component subunit beta: BCKDHB.
  (S)-2-Methylbutanoyl-CoA <=> [Dihydrolipoyllysine-residue (2-methylpropanoyl)transferase] S-(2-methylbutanoyl)dihydrolipoyllysine. (S)-2-Methylbutanoyl-CoA + Enzyme N6-(dihydrolipoyl)lysine <=> CoA + [Dihydrolipoyllysine-residue (2-methylpropanoyl)transferase] S-(2-methylbutanoyl)dihydrolipoyllysine (R03174, EC 2.3.1.168). Catalysed by 2-oxoisovalerate dehydrogenase E2 component (dihydrolipoyl transacylase): DBT.
  D-Fructose <=> D-Fructose 1-phosphate. ATP + D-Fructose <=> ADP + D-Fructose 1-phosphate (R00866, EC 2.7.1.3). Catalysed by ketohexokinase: KHK (142041130).
  D-Fructose 1-phosphate <=> Glycerone phosphate. D-Fructose 1-phosphate <=> Glycerone phosphate + D-Glyceraldehyde (R02568, EC 4.1.2.13). Catalysed by fructose-bisphosphate aldolase, class I: ALDOB, ALDOC.
  alpha-D-Glucose <=> beta-D-Glucose (R01602, EC 5.1.3.3). Catalysed by aldose 1-epimerase: GALM.
  beta-D-Glucose <=> beta-D-Glucose 6-phosphate. ATP + beta-D-Glucose <=> ADP + beta-D-Glucose 6-phosphate (R01600, EC 2.7.1.2). Catalysed by glucokinase: GCK.
  beta-D-Glucose <=> beta-D-Glucose 6-phosphate. beta-D-Glucose + ADP <=> beta-D-Glucose 6-phosphate + AMP (R09086, EC 2.7.1.147). Catalysed by ADP-dependent glucokinase: ADPGK.
  alpha-D-Glucose 6-phosphate <=> alpha-D-Glucose. alpha-D-Glucose 6-phosphate + H2O <=> alpha-D-Glucose + Orthophosphate (R01788, EC 3.1.3.9). Catalysed by glucose-6-phosphatase: G6PC2 (142031304), G6PC3 (142035062), G6PC1 (142035112).
  (Man)1 (Ser/Thr)1 <=> (GlcNAc)1 (Man)1 (Ser/Thr)1. UDP-N-acetyl-D-glucosamine + G13027 <=> UDP + G13026 (R07619, EC 2.4.1.-). Catalysed by beta-1,2-N-acetylglucosaminyltransferase: POMGNT1 (142035177).
  (GlcNAc)1 (Man)1 (Ser/Thr)1 <=> (GlcNAc)2 (Man)1 (Ser/Thr)1. UDP-N-acetyl-D-glucosamine + G13026 <=> UDP + G13028 (R07621, EC 2.4.1.-). Catalysed by mannosyl alpha-1,6-glycoprotein beta-1,6-N-acetyl-glucosaminyltransferase, isozyme B: MGAT5B.
  CTP <=> CMP. CTP + H2O <=> CMP + Diphosphate (R00515, EC 3.6.1.9, 3.6.1.-). Catalysed by ectonucleotide pyrophosphatase/phosphodiesterase family member 1/3: ENPP1, ENPP3; putative bifunctional nucleoside triphosphate pyrophosphatase / methyltransferase: ASMTL (142044591).
  CMP <=> Cytidine. CMP + H2O <=> Cytidine + Orthophosphate (R00511, EC 3.1.3.5). Catalysed by 5'-nucleotidase: NT5C2, 142038371, NT5C, 142039921, NT5C1A, NT5C1B, NT5M; 5'-nucleotidase: NT5E.
  Cytidine <=> Uridine. Cytidine + H2O <=> Uridine + Ammonia (R01878, EC 3.5.4.5). Catalysed by cytidine deaminase: CDA (142030941).
  Malonate <=> Malonyl-CoA. ATP + Malonate + CoA <=> AMP + Diphosphate + Malonyl-CoA (R12300, EC 6.2.1.76, 6.2.1.-). Catalysed by malonyl-CoA/methylmalonyl-CoA synthetase: ACSF3.
  Uracil <=> Pseudouridine 5'-phosphate. Uracil + D-Ribose 5-phosphate <=> Pseudouridine 5'-phosphate + H2O (R01055, EC 4.2.1.70). Catalysed by pseudouridylate synthase / pseudouridine kinase: 142041832.
  CMP <=> Cytidine. ATP + Cytidine <=> ADP + CMP (R00513, EC 2.7.1.48). Catalysed by uridine kinase: UCKL1 (142027286), UCK2 (142035880), 142040694, UCK1 (142044043).
  CMP <=> Cytidine. UTP + Cytidine <=> UDP + CMP (R00516). Catalysed by uridine kinase: UCKL1, UCK2, 142040694, UCK1.
  CMP <=> Cytidine. GTP + Cytidine <=> GDP + CMP (R00517, EC 2.7.1.48). Catalysed by uridine kinase: UCKL1, UCK2, 142040694, UCK1.
  CMP <=> Cytidine. dATP + Cytidine <=> dADP + CMP (R01548). Catalysed by uridine kinase: UCKL1, UCK2, 142040694, UCK1.
  CMP <=> Cytidine. dGTP + Cytidine <=> dGDP + CMP (R02091). Catalysed by uridine kinase: UCKL1, UCK2, 142040694, UCK1.
  CMP <=> Cytidine. dCTP + Cytidine <=> dCDP + CMP (R02371). Catalysed by uridine kinase: UCKL1, UCK2, 142040694, UCK1.
  CMP <=> Cytidine. dUTP + Cytidine <=> dUDP + CMP (R02372). Catalysed by uridine kinase: UCKL1, UCK2, 142040694, UCK1.
  CTP <=> CDP. CTP + H2O <=> CDP + Orthophosphate (R00569, EC 3.6.1.5). Catalysed by apyrase: ENTPD3, ENTPD1, 142043670, 142043671, ENTPD8.
  CDP <=> CMP. ATP + CMP <=> ADP + CDP (R00512, EC 2.7.4.14). Catalysed by UMP-CMP kinase: CMPK1.
  CDP <=> CMP. CDP + H2O <=> CMP + Orthophosphate (R00514, EC 3.6.1.5). Catalysed by apyrase: ENTPD3, ENTPD1, 142043670, 142043671, ENTPD8.
  UTP <=> UDP. UTP + H2O <=> UDP + Orthophosphate (R00159, EC 3.6.1.5). Catalysed by apyrase: ENTPD3, ENTPD1, 142043670, 142043671, ENTPD8.
  dUDP <=> dUMP. ATP + dUMP <=> ADP + dUDP (R02098, EC 2.7.4.9). Catalysed by dTMP kinase: DTYMK.
  dUMP <=> dCMP. dCMP + H2O <=> dUMP + Ammonia (R01663, EC 3.5.4.12). Catalysed by dCMP deaminase: DCTD (142031139).
  L-Lysine + Biotin <=> Biocytin. Biocytin + H2O <=> Biotin + L-Lysine (R01077, EC 3.5.1.12). Catalysed by biotinidase: BTD (142042134).
  D-Proline <=> 1-Pyrroline-2-carboxylate. D-Proline + Oxygen <=> 1-Pyrroline-2-carboxylate + Hydrogen peroxide (R02894, EC 1.4.3.3). Catalysed by D-amino-acid oxidase: DAO.
  Cadaverine <=> 5-Aminopentanal. Cadaverine + H2O + Oxygen <=> 5-Aminopentanal + Ammonia + Hydrogen peroxide (R06740, EC 1.4.3.21). Catalysed by primary-amine oxidase: 142034819, 142034820, 142034821.
  (S)-2,3,4,5-Tetrahydropyridine-2-carboxylate <=> L-Pipecolate. L-Pipecolate + Oxygen <=> (S)-2,3,4,5-Tetrahydropyridine-2-carboxylate + Hydrogen peroxide (R02204, EC 1.5.3.7). Catalysed by sarcosine oxidase / L-pipecolate oxidase: PIPOX.
  L-Serine <=> D-Serine (R00589, EC 5.1.1.18). Catalysed by serine racemase: SRR (142033074).
  D-Serine <=> Pyruvate. D-Serine <=> Pyruvate + Ammonia (R00221, EC 4.3.1.18). Catalysed by D-serine ammonia-lyase: 142028581.
  L-Serine <=> Dehydroalanine. L-Serine <=> Dehydroalanine + H2O (R00590, EC 4.3.1.17). Catalysed by L-serine/L-threonine ammonia-lyase: SDSL.
  L-Serine <=> 5,10-Methylenetetrahydromethanopterin. L-Serine + 5,6,7,8-Tetrahydromethanopterin <=> 5,10-Methylenetetrahydromethanopterin + Glycine + H2O (R09099, EC 2.1.2.1). Catalysed by glycine hydroxymethyltransferase: SHMT2, SHMT1.
  Chitin <=> N-Acetyl-D-glucosamine. Chitin + H2O <=> N-Acetyl-D-glucosamine + Chitin (R01206, EC 3.2.1.14). Catalysed by chitinase: 142044005.
  Chitin <=> Chitobiose. Chitin + H2O <=> Chitobiose + Chitin (R02334, EC 3.2.1.14). Catalysed by chitinase: 142044005.
  Chitobiose <=> N-Acetyl-D-glucosamine. Chitobiose + H2O <=> 2 N-Acetyl-D-glucosamine (R00022, EC 3.2.1.52). Catalysed by hexosaminidase: HEXB, HEXA.
  Uroporphyrinogen I <=> Coproporphyrinogen I. Uroporphyrinogen I <=> Coproporphyrinogen I + 4 CO2 (R04972, EC 4.1.1.37). Catalysed by uroporphyrinogen decarboxylase: UROD.
  Heme <=> Biliverdin. Heme + 3 [Reduced NADPH---hemoprotein reductase] + 3 Oxygen <=> Biliverdin + CO + Fe2+ + 3 [Oxidized NADPH---hemoprotein reductase] + 3 H2O (R00311, EC 1.14.14.18). Catalysed by heme oxygenase 1: HMOX1 (142041926).
  Heme <=> Cytochrome c. Cytochrome c <=> Apocytochrome c + Heme (R02480, EC 4.4.1.17). Catalysed by cytochrome c heme-lyase: HCCS (142036036).
  Heme <=> Heme O. Heme + H2O + trans,trans-Farnesyl diphosphate <=> Heme O + Diphosphate (R07411, EC 2.5.1.141). Catalysed by heme o synthase: COX10 (142038917).
  L-Proline <=> Hydroxyproline. L-Proline + 2-Oxoglutarate + Oxygen <=> Hydroxyproline + Succinate + CO2 (R01252, EC 1.14.11.2). Catalysed by prolyl 4-hydroxylase: P4HA1 (142030034), P4HA3 (142041446), P4HA2 (142044204).
  Hydroxyproline <=> L-1-Pyrroline-3-hydroxy-5-carboxylate. Hydroxyproline + NAD+ <=> L-1-Pyrroline-3-hydroxy-5-carboxylate + NADH + H+ (R03291, EC 1.5.1.2). Catalysed by pyrroline-5-carboxylate reductase: PYCR3, PYCR1.
  Hydroxyproline <=> L-1-Pyrroline-3-hydroxy-5-carboxylate. Hydroxyproline + NADP+ <=> L-1-Pyrroline-3-hydroxy-5-carboxylate + NADPH + H+ (R03293, EC 1.5.1.2). Catalysed by pyrroline-5-carboxylate reductase: PYCR3, PYCR1.
  alpha-D-Ribose 1-phosphate <=> D-Ribose 5-phosphate (R01057, EC 5.4.2.2, 5.4.2.7). Catalysed by phosphoglucomutase: PGM1; phosphoglucomutase / phosphopentomutase: PGM2.
  UMP <=> UTP. UTP + H2O <=> UMP + Diphosphate (R00662, EC 3.6.1.9, 3.6.1.-). Catalysed by ectonucleotide pyrophosphatase/phosphodiesterase family member 1/3: ENPP1, ENPP3; putative bifunctional nucleoside triphosphate pyrophosphatase / methyltransferase: ASMTL.
  UMP <=> Uridine. UMP + H2O <=> Uridine + Orthophosphate (R00963, EC 3.1.3.5). Catalysed by 5'-nucleotidase: NT5C2, 142038371, NT5C, 142039921, NT5C1A, NT5C1B, NT5M; 5'-nucleotidase: NT5E.
  UMP <=> Uridine. UTP + Uridine <=> UDP + UMP (R00967). Catalysed by uridine kinase: UCKL1, UCK2, 142040694, UCK1.
  UMP <=> Uridine. GTP + Uridine <=> GDP + UMP (R00968, EC 2.7.1.48). Catalysed by uridine kinase: UCKL1, UCK2, 142040694, UCK1.
  UMP <=> Uridine. ITP + Uridine <=> IDP + UMP (R00970). Catalysed by uridine kinase: UCKL1, UCK2, 142040694, UCK1.
  UMP <=> Uridine. dGTP + Uridine <=> dGDP + UMP (R01880). Catalysed by uridine kinase: UCKL1, UCK2, 142040694, UCK1.
  UMP <=> Uridine. dTTP + Uridine <=> dTDP + UMP (R02097). Catalysed by uridine kinase: UCKL1, UCK2, 142040694, UCK1.
  UMP <=> Uridine. dCTP + Uridine <=> dCDP + UMP (R02327). Catalysed by uridine kinase: UCKL1, UCK2, 142040694, UCK1.
  UMP <=> Uridine. dUTP + Uridine <=> dUDP + UMP (R02332). Catalysed by uridine kinase: UCKL1, UCK2, 142040694, UCK1.
  Riboflavin <=> FMN. FMN + H2O <=> Riboflavin + Orthophosphate (R00548, EC 3.1.3.2). Catalysed by tartrate-resistant acid phosphatase type 5: ACP5 (142030564).
  FAD <=> FMN. FAD + H2O <=> AMP + FMN (R00160, EC 3.6.1.9). Catalysed by ectonucleotide pyrophosphatase/phosphodiesterase family member 1/3: ENPP1, ENPP3.

Name of this pathway: Metabolic pathways - Buteo buteo (common buzzard)
KEGG pathway bbut01100
